A KEGG organism pathway
Organism: Nocardia farcinica NCTC11134 (Prokaryotes > Bacteria > Actinomycetota > Nocardia)
Projected from a reference pathway through KEGG orthologs, so not all of it need apply to this organism.
Only part of this genome's gene assignments is listed here.

[Reactions]
* D-Glucose 1-phosphate => dTDP-glucose. dTTP + D-Glucose 1-phosphate <=> Diphosphate + dTDP-glucose (R02328, EC 2.7.7.24). Catalysed by glucose-1-phosphate thymidylyltransferase: rmlA (ERS450000_04031).
* dTDP-glucose => dTDP-4-oxo-6-deoxy-D-glucose. dTDP-glucose <=> dTDP-4-oxo-6-deoxy-D-glucose + H2O (R06513, EC 4.2.1.46). Catalysed by dTDP-glucose 4,6-dehydratase: rmlB (ERS450000_04028).

This pathway is Acarbose and validamycin biosynthesis - Nocardia farcinica NCTC11134.
KEGG pathway nfr00525
Class: Metabolism > Biosynthesis of other secondary metabolites
